Exchange and demand reactions in Prevotella sp. CAG:732
Subsystem of 1262934.0 (lanl/friendlyNets), a genome-scale metabolic model of Prevotella sp. CAG:732. It holds 71 reactions.

Boundary reactions, extracellular space, both ways: H+; Adenosine; Fumarate; Succinate; Pb; Deoxyuridine; PPi; Cd2+; Cbl; Inosine; L-Glutamate; Na+; Cytidine; Cu2+; Thymidine; chromate; NH3; K+; Phosphate; Deoxyadenosine; Zn2+; Uridine; D-Glucose; Deoxycytidine; Dulcose; Xylose; L-Aspartate; Deoxyguanosine; Glucuronate; XAN; Deoxyinosine; D-Galacturonate; Galactose; Fe2+; Mn2+; Guanosine; Cl-; Hg2+; D-Malate; L-Fucose; Sulfate; Vitamin B12; Uracil; L-Rhamnose; L-Lysine; Adenine; Calomide; Oxalate; Formate; H2O; Mg; fe3; O2; CO2.

Boundary reactions, cytosol, leaves the system: Biomass; glycogen(n-1); S-Adenosyl-4-methylthio-2-oxobutanoate.

Boundary reactions, extracellular space, enters the system: Folate; Myristic acid; Thiamine phosphate; GSH; Co2+; Ca2+; Ala-Leu; 8-Amino-7-oxononanoate; Heme; Dephospho-CoA; ddca; met-L-ala-L; 1,2-Diacyl-sn-glycerol dioctadecanoyl.

Boundary reactions, extracellular space, leaves the system: 7-8-Diaminononanoate.